Organism: Bos taurus
Category: Metabolite Pathway / Metabolic
Propagated by homology from SMP0024466

Summary:
A triglyceride (TG, triacylglycerol, TAG, or triacylglyceride) is an ester derived from glycerol and three fatty acids. Triglycerides are the main constituents of body fat in humans and other animals, as well as vegetable fat. They are also present in the blood to enable the bidirectional transference of adipose fat and blood glucose from the liver, and are a major component of human skin oils. (Wikipedia) De novo biosynthesis of triglycerides is also known as the phosphatidic acid pathway, and it is mainly associated with the liver and adipose tissue. All membrane-localized enzymes are coloured dark green in the image. First, dihydroxyacetone phosphate (or glycerone phosphate) from glycolysis is used by the cytosolic enzyme glycerol-3-phosphate dehydrogenase [NAD(+)] to synthesize sn-glycerol 3-phosphate. Second, the mitochondrial outer membrane enzyme glycerol-3-phosphate acyltransferase esterifies an acyl-group to the sn-1 position of sn-glycerol 3-phosphate to form 1-acyl-sn-glycerol 3-phosphate (lysophosphatidic acid or LPA). The next three steps are localized to the endoplasmic reticulum membrane. The enzyme 1-acyl-sn-glycerol-3-phosphate acyltransferase converts LPA into phosphatidic acid (1,2-diacyl-sn-glycerol 3-phosphate) by esterifying an acyl-group to the sn-2 position of the glycerol backbone. Next, magnesium-dependent phosphatidate phosphatase catalyzes the conversion of phosphatidic acid into diacylglycerol. Last, the enzyme diacylglycerol O-acyltransferase synthesizes triacylglycerol from diacylglycerol and a fatty acyl-CoA.

Reactions among these elements:
1. Dihydroxyacetone phosphate + NADH => Glycerol 3-phosphate + NAD; catalyst: Glycerol-3-phosphate dehydrogenase [NAD(+)], cytoplasmic (GPD1)
2. γ-Linolenoyl-CoA + Glycerol 3-phosphate => Coenzyme A + LysoPA(18:3(6Z,9Z,12Z)/0:0); catalyst: Glycerol-3-phosphate acyltransferase (GNPAT)
3. LysoPA(18:3(6Z,9Z,12Z)/0:0) + Stearoyl-CoA => Coenzyme A + PA(18:3(6Z,9Z,12Z)/18:0); catalyst: 1-Acyl-sn-glycerol-3-phosphate acyltransferase
4. PA(18:3(6Z,9Z,12Z)/18:0) + Water => DG(18:3(6Z,9Z,12Z)/18:0/0:0) + Phosphate; catalyst: Phosphatidate phosphatase
5. DG(18:3(6Z,9Z,12Z)/18:0/0:0) + Clupanodonoyl-CoA => TG(18:3(6Z,9Z,12Z)/18:0/22:5(7Z,10Z,13Z,16Z,19Z)) + Coenzyme A; catalyst: Diacylglycerol O-acyltransferase

Proteins:
Glycerol-3-phosphate dehydrogenase [NAD(+)], cytoplasmic (GPD1, Q5EA88)

Metabolites:
Clupanodonoyl-CoA; Coenzyme A; DG(18:3(6Z,9Z,12Z)/18:0/0:0); Dihydroxyacetone phosphate; Glycerol 3-phosphate; Hydrogen Ion; LysoPA(18:3(6Z,9Z,12Z)/0:0); NAD; NADH; PA(18:3(6Z,9Z,12Z)/18:0); Phosphate; Stearoyl-CoA; TG(18:3(6Z,9Z,12Z)/18:0/22:5(7Z,10Z,13Z,16Z,19Z)); Water; γ-Linolenoyl-CoA

References:
PMID 16305752, PMID 16276094, PMID 11860120, PMID 19393038, PMID 11827942, PMID 12077321

Pathway: De Novo Triacylglycerol Biosynthesis TG(18:3(6Z,9Z,12Z)/18:0/22:5(7Z,10Z,13Z,16Z,19Z)) (SMP0156866)